De Novo Triacylglycerol Biosynthesis TG(20:2(11Z,14Z)/18:2(9Z,12Z)/20:4(5Z,8Z,11Z,14Z)) (SMP0034608, PW035510)

Organism: Homo sapiens
Category: Metabolic

Summary
A triglyceride (TG, triacylglycerol, TAG, or triacylglyceride) is an ester derived from glycerol and three fatty acids. Triglycerides are the main constituents of body fat in humans and other animals, as well as vegetable fat. They are also present in the blood to enable the bidirectional transference of adipose fat and blood glucose from the liver, and are a major component of human skin oils. (Wikipedia) De novo biosynthesis of triglycerides is also known as the phosphatidic acid pathway, and it is mainly associated with the liver and adipose tissue. All membrane-localized enzymes are coloured dark green in the image. First, dihydroxyacetone phosphate (or glycerone phosphate) from glycolysis is used by the cytosolic enzyme glycerol-3-phosphate dehydrogenase [NAD(+)] to synthesize sn-glycerol 3-phosphate. Second, the mitochondrial outer membrane enzyme glycerol-3-phosphate acyltransferase esterifies an acyl-group to the sn-1 position of sn-glycerol 3-phosphate to form 1-acyl-sn-glycerol 3-phosphate (lysophosphatidic acid or LPA). The next three steps are localized to the endoplasmic reticulum membrane. The enzyme 1-acyl-sn-glycerol-3-phosphate acyltransferase converts LPA into phosphatidic acid (1,2-diacyl-sn-glycerol 3-phosphate) by esterifying an acyl-group to the sn-2 position of the glycerol backbone. Next, magnesium-dependent phosphatidate phosphatase catalyzes the conversion of phosphatidic acid into diacylglycerol. Last, the enzyme diacylglycerol O-acyltransferase synthesizes triacylglycerol from diacylglycerol and a fatty acyl-CoA.

Proteins
Glycerol-3-phosphate acyltransferase 1, mitochondrial (GPAM, Q9HCL2); Glycerol-3-phosphate dehydrogenase [NAD(+)], cytoplasmic (GPD1, P21695); 1-acyl-sn-glycerol-3-phosphate acyltransferase alpha (AGPAT1, Q99943); Diacylglycerol O-acyltransferase 1 (DGAT1, O75907); Phosphatidate phosphatase LPIN1 (LPIN1, Q14693)

Metabolites
Arachidonyl-CoA; Coenzyme A; DG(20:2(11Z,14Z)/18:2(9Z,12Z)/0:0); Dihydroxyacetone phosphate; Eicosadienoyl-CoA; Glycerol 3-phosphate; Hydrogen Ion; LPA(20:2(11Z,14Z)/0:0); Linoleoyl-CoA; NAD; NADH; PA(20:2(11Z,14Z)/18:2(9Z,12Z)); Phosphate; TG(20:2(11Z,14Z)/18:2(9Z,12Z)/20:4(5Z,8Z,11Z,14Z)); Water

Steps
1. NADH + Dihydroxyacetone phosphate + Hydrogen Ion => NAD + Glycerol 3-phosphate; enzyme: Glycerol-3-phosphate dehydrogenase [NAD(+)], cytoplasmic (GPD1)
2. Eicosadienoyl-CoA + Glycerol 3-phosphate => Coenzyme A + LPA(20:2(11Z,14Z)/0:0); enzyme: Glycerol-3-phosphate acyltransferase 1, mitochondrial (GPAM)
3. Linoleoyl-CoA + LPA(20:2(11Z,14Z)/0:0) => Coenzyme A + PA(20:2(11Z,14Z)/18:2(9Z,12Z)); enzyme: 1-acyl-sn-glycerol-3-phosphate acyltransferase alpha (AGPAT1)
4. Water + PA(20:2(11Z,14Z)/18:2(9Z,12Z)) => DG(20:2(11Z,14Z)/18:2(9Z,12Z)/0:0) + Phosphate; enzyme: Phosphatidate phosphatase LPIN1 (LPIN1)
5. Arachidonyl-CoA + DG(20:2(11Z,14Z)/18:2(9Z,12Z)/0:0) => TG(20:2(11Z,14Z)/18:2(9Z,12Z)/20:4(5Z,8Z,11Z,14Z)) + Coenzyme A; enzyme: Diacylglycerol O-acyltransferase 1 (DGAT1)

Linked pathways
Glycolysis via Dihydroxyacetone phosphate

References
PMID 18238778, PMID 21873652, PMID 16214399, PMID 8944226, PMID 24549054, PMID 7772607, PMID 14702039, PMID 17974005